Cardiolipin Biosynthesis CL(i-12:0/i-13:0/i-14:0/a-17:0)[rac] (SMP0557674)

Organism: Bos taurus
Category: Metabolite Pathway / Metabolic
Propagated by homology from SMP0382341

Summary:
Cardiolipin (CL) is an important component of the inner mitochondrial membrane where it constitutes about 20% of the total lipid composition. It is essential for the optimal function of numerous enzymes that are involved in mitochondrial energy metabolism (Wikipedia). Cardiolipin biosynthesis occurs mainly in the mitochondria, but there also exists an alternative synthesis route for CDP-diacylglycerol that takes place in the endoplasmic reticulum. This second route may supplement this pathway. All membrane-localized enzymes are coloured dark green in the image. First, dihydroxyacetone phosphate (or glycerone phosphate) from glycolysis is used by the cytosolic enzyme glycerol-3-phosphate dehydrogenase [NAD(+)] to synthesize sn-glycerol 3-phosphate. Second, the mitochondrial outer membrane enzyme glycerol-3-phosphate acyltransferase esterifies an acyl-group to the sn-1 position of sn-glycerol 3-phosphate to form 1-acyl-sn-glycerol 3-phosphate (lysophosphatidic acid or LPA). Third, the enzyme 1-acyl-sn-glycerol-3-phosphate acyltransferase converts LPA into phosphatidic acid (PA or 1,2-diacyl-sn-glycerol 3-phosphate) by esterifying an acyl-group to the sn-2 position of the glycerol backbone. PA is then transferred to the inner mitochondrial membrane to continue cardiolipin synthesis. Fourth, magnesium-dependent phosphatidate cytidylyltransferase catalyzes the conversion of PA into CDP-diacylglycerol. Fifth, CDP-diacylglycerol--glycerol-3-phosphate 3-phosphatidyltransferase synthesizes phosphatidylglycerophosphate (PGP). Sixth, phosphatidylglycerophosphatase and protein-tyrosine phosphatase dephosphorylates PGP to form phosphatidylglycerol (PG). Last, cardiolipin synthase catalyzes the synthesis of cardiolipin by transferring a phosphatidyl group from a second CDP-diacylglycerol to PG. It requires a divalent metal cation cofactor.

Proteins:
Glycerol-3-phosphate dehydrogenase [NAD(+)], cytoplasmic (GPD1, Q5EA88); Glycerol-3-phosphate dehydrogenase [NAD(+)], cytoplasmic (GPD1, Q2HJE6); Phosphatidate cytidylyltransferase 2 (CDS2, A0JNC1); CDP-diacylglycerol--glycerol-3-phosphate 3-phosphatidyltransferase, mitochondrial (PGS1, Q2KJ28); Glycerol-3-phosphate acyltransferase; 1-Acyl-sn-glycerol-3-phosphate acyltransferase epsilon; Phosphatidylglycerophosphatase and protein-tyrosine phosphatase 1; Cardiolipin synthase

Genes in the diagram:
GPAM, AGPAT4, PTPMT1, CRLS1

Metabolites:
CDP-DG(i-12:0/i-13:0); CDP-DG(i-14:0/a-17:0); Coenzyme A; Cytidine monophosphate; Cytidine triphosphate; Dihydroxyacetone phosphate; Glycerol 3-phosphate; Hydrogen Ion; Isododecanoyl-CoA; Isotridecanoyl-CoA; LysoPA(i-12:0/0:0); NAD; NADH; PA(i-12:0/i-13:0); PG(16:0/16:0); PGP(i-12:0/i-13:0); Phosphate; Pyrophosphate; Water

Reactions among these elements:
1. Dihydroxyacetone phosphate + NADH => Glycerol 3-phosphate + NAD; catalysed by Glycerol-3-phosphate dehydrogenase [NAD(+)], cytoplasmic (GPD1)
2. Isododecanoyl-CoA + Glycerol 3-phosphate => Coenzyme A + LysoPA(i-12:0/0:0); catalysed by Glycerol-3-phosphate acyltransferase
3. LysoPA(i-12:0/0:0) + Isotridecanoyl-CoA => PA(i-12:0/i-13:0) + Coenzyme A; catalysed by 1-Acyl-sn-glycerol-3-phosphate acyltransferase epsilon
4. Cytidine triphosphate + PA(i-12:0/i-13:0) => Pyrophosphate + CDP-DG(i-12:0/i-13:0); catalysed by Phosphatidate cytidylyltransferase 2
5. CDP-DG(i-12:0/i-13:0) + Glycerol 3-phosphate => PGP(i-12:0/i-13:0) + Cytidine monophosphate; catalysed by CDP-diacylglycerol--glycerol-3-phosphate 3-phosphatidyltransferase, mitochondrial

References:
PMID 16305752, PMID 16276094, PMID 19393038